bin32.fa_assembly.RAST.mdl (vicru93/Community-scale-metabolic-modelling-in-AD), a genome-scale metabolic model of an organism or community that the file does not name: subsystems with one or two reactions
The model file names no subsystems; reactions are grouped by the subsystem or pathway that their identifiers have in BiGG, VMH, KEGG or MetaCyc, so a group may be only a fragment of its pathway.

Biosynthesis of siderophore group nonribosomal peptides
1. Isochorismate pyruvate-hydrolase, EC 3.3.2.1
   H2O + Isochorismate => Pyruvate + 2,3-Dihydroxy-2,3-dihydrobenzoate  (cytosol)
   Genes: bin32.fa_assembly.RAST.CDS.1085 and bin32.fa_assembly.RAST.CDS.1085_mRNA and bin32.fa_assembly.RAST.CDS.2584_mRNA and bin32.fa_assembly.RAST.CDS.2584

Amino Acid Metabolism
1. aminopeptidase, EC 3.4.13.18
   H2O + gly-asp-L <=> Glycine + L-Aspartate  (cytosol)
   Genes: (bin32.fa_assembly.RAST.CDS.1027 and bin32.fa_assembly.RAST.CDS.577 and bin32.fa_assembly.RAST.CDS.1027_mRNA and bin32.fa_assembly.RAST.CDS.577_mRNA) or (bin32.fa_assembly.RAST.CDS.1065_mRNA and bin32.fa_assembly.RAST.CDS.1065)
2. methionyl aminopeptidase
   H2O + gly-glu-L <=> L-Glutamate + Glycine  (cytosol)
   Genes: (bin32.fa_assembly.RAST.CDS.1027 and bin32.fa_assembly.RAST.CDS.577 and bin32.fa_assembly.RAST.CDS.1027_mRNA and bin32.fa_assembly.RAST.CDS.577_mRNA) or (bin32.fa_assembly.RAST.CDS.1065_mRNA and bin32.fa_assembly.RAST.CDS.1065)

(aminomethyl)phosphonate degradation
1. diphosphate phosphohydrolase, EC 3.6.1.1
   H2O + PPi => 2 Phosphate + H+  (cytosol)
   Genes: (bin32.fa_assembly.RAST.CDS.1062_mRNA and bin32.fa_assembly.RAST.CDS.1062) or (bin32.fa_assembly.RAST.CDS.462 and bin32.fa_assembly.RAST.CDS.462_mRNA)

Cysteine Metabolism
1. O3-acetyl-L-serine:thiosulfate 2-amino-2-carboxyethyltransferase (reducing, L-cysteine-forming), EC 2.5.1.49, 2.5.1.47
   H2S2O3 + O-Acetyl-L-serine + trdrd => Acetate + H+ + Sulfite + L-Cysteine + trdox  (cytosol)
   Genes: bin32.fa_assembly.RAST.CDS.1954 and bin32.fa_assembly.RAST.CDS.902 and bin32.fa_assembly.RAST.CDS.1704_mRNA and bin32.fa_assembly.RAST.CDS.1954_mRNA and bin32.fa_assembly.RAST.CDS.1704 and bin32.fa_assembly.RAST.CDS.902_mRNA
2. Adenosine 3',5'-bisphosphate 3'-phosphohydrolase, EC 3.1.3.7
   H2O + Adenosine 3-5-bisphosphate => Phosphate + AMP  (cytosol)
   Genes: bin32.fa_assembly.RAST.CDS.904_mRNA and bin32.fa_assembly.RAST.CDS.904

Taurine and hypotaurine metabolism
1. ATP:acetate phosphotransferase, EC 2.7.2.15, 2.7.2.1
   ATP + Acetate <=> ADP + Acetylphosphate  (cytosol)
   Genes: bin32.fa_assembly.RAST.CDS.1889_mRNA and bin32.fa_assembly.RAST.CDS.1889
2. acetyl-CoA:phosphate acetyltransferase, EC 2.3.1.8
   Phosphate + Acetyl-CoA <=> CoA + Acetylphosphate  (cytosol)
   Genes: bin32.fa_assembly.RAST.CDS.2247 and bin32.fa_assembly.RAST.CDS.2247_mRNA

Purine and Pyrimidine Biosynthesis
1. dihydroorotic acid (menaquinone-8), EC 1.3.3.1
   S-Dihydroorotate + Menaquinone 8 => Orotate + Menaquinol 8  (cytosol)
   Genes: bin32.fa_assembly.RAST.CDS.2158_mRNA and bin32.fa_assembly.RAST.CDS.2158

Phenylalanine metabolism
1. acetaldehyde:NAD+ oxidoreductase (CoA-acetylating), EC 1.2.1.10
   NAD + CoA + Acetaldehyde <=> NADH + Acetyl-CoA + H+  (cytosol)
   Genes: bin32.fa_assembly.RAST.CDS.1780 or (bin32.fa_assembly.RAST.CDS.679_mRNA and bin32.fa_assembly.RAST.CDS.1780 and bin32.fa_assembly.RAST.CDS.679)
2. L-Phenylalanine:2-oxoglutarate aminotransferase, EC 2.6.1.57, 2.6.1.5, 2.6.1.9, 2.6.1.1, 2.6.1.58
   2-Oxoglutarate + L-Phenylalanine <=> L-Glutamate + Phenylpyruvate  (cytosol)
   Genes: (bin32.fa_assembly.RAST.CDS.1043_mRNA and bin32.fa_assembly.RAST.CDS.1043 and bin32.fa_assembly.RAST.CDS.1563 and bin32.fa_assembly.RAST.CDS.2660 and bin32.fa_assembly.RAST.CDS.2660_mRNA and bin32.fa_assembly.RAST.CDS.1073 and bin32.fa_assembly.RAST.CDS.2310) or bin32.fa_assembly.RAST.CDS.2310

Selenoamino acid metabolism
1. ATP:L-selenomethione S-adenosyltransferase, EC 2.5.1.6
   H2O + ATP + Selenomethionine => Phosphate + PPi + H+ + Se-Adenosylselenomethionine  (cytosol)
   Genes: bin32.fa_assembly.RAST.CDS.2664_mRNA and bin32.fa_assembly.RAST.CDS.682_mRNA and bin32.fa_assembly.RAST.CDS.682 and bin32.fa_assembly.RAST.CDS.2664

Teichoic acid biosynthesis
1. trans-hexaprenyltranstransferase, EC 2.5.1.30, 2.5.1.-
   Isopentenyldiphosphate + all-trans-Hexaprenyl diphosphate => PPi + H+ + all-trans-Heptaprenyl diphosphate  (cytosol)
   Genes: bin32.fa_assembly.RAST.CDS.924_mRNA and bin32.fa_assembly.RAST.CDS.924

Carbon fixation in photosynthetic organisms
1. Sedoheptulose 1,7-bisphosphate D-glyceraldehyde-3-phosphate-lyase, EC 4.1.2.13, 4.1.2.-
   Sedoheptulose 1,7-bisphosphate <=> Glycerone-phosphate + D-Erythrose4-phosphate  (cytosol)
   Genes: bin32.fa_assembly.RAST.CDS.529 and bin32.fa_assembly.RAST.CDS.155_mRNA and bin32.fa_assembly.RAST.CDS.529_mRNA and bin32.fa_assembly.RAST.CDS.155
2. D-Fructose 6-phosphate:D-glyceraldehyde-3-phosphate glycolaldehyde transferase, EC 2.2.1.1
   D-fructose-6-phosphate + Glyceraldehyde3-phosphate <=> D-Xylulose5-phosphate + D-Erythrose4-phosphate  (cytosol)
   Genes: bin32.fa_assembly.RAST.CDS.751 and bin32.fa_assembly.RAST.CDS.1142_mRNA and bin32.fa_assembly.RAST.CDS.751_mRNA and bin32.fa_assembly.RAST.CDS.1142

Peptidoglycan Metabolism
1. Undecaprenyl-diphospho-N-acetylmuramoyl-(N-acetylglucosamine)-, EC 6.3.1.2
   ATP + NH3 + Undecaprenyl-diphospho-N-acetylmuramoyl-(N-acetylglucosamine)-L-alanyl-D-glutamyl-L-lysyl-D-alanyl-D-alanine => ADP + Phosphate + H+ + Undecaprenyl-diphospho-N-acetylmuramoyl-(N-acetylglucosamine)-L-alanyl-D-glutaminyl-L-lysyl-D-alanyl-D-alanine  (cytosol)
   Genes: bin32.fa_assembly.RAST.CDS.837_mRNA and bin32.fa_assembly.RAST.CDS.2169 and bin32.fa_assembly.RAST.CDS.2169_mRNA and bin32.fa_assembly.RAST.CDS.1333_mRNA and bin32.fa_assembly.RAST.CDS.837 and bin32.fa_assembly.RAST.CDS.1333

Murein Biosynthesis
1. murein D,D-carboxypeptidase (murein5p4p) (periplasm), EC 3.4.16.4
   H2O + two linked disacharide pentapeptide and tetrapeptide murein units (uncrosslinked, middle of chain) <=> D-Alanine + two linked disacharide tetrapeptide murein units (uncrosslinked, middle of chain)  (cytosol)
   Genes: bin32.fa_assembly.RAST.CDS.463 and bin32.fa_assembly.RAST.CDS.195 and bin32.fa_assembly.RAST.CDS.463_mRNA and bin32.fa_assembly.RAST.CDS.797 and bin32.fa_assembly.RAST.CDS.195_mRNA and bin32.fa_assembly.RAST.CDS.797_mRNA
2. murein D,D-carboxypeptidase (murein5px4p) (periplasm), EC 3.4.16.4
   H2O + two disacharide linked murein units, pentapeptide crosslinked tetrapeptide (A2pm->D-ala) (middle of chain) <=> D-Alanine + two disacharide linked murein units, tetrapeptide corsslinked tetrapeptide (A2pm->D-ala) (middle of chain)  (cytosol)
   Genes: bin32.fa_assembly.RAST.CDS.463 and bin32.fa_assembly.RAST.CDS.195 and bin32.fa_assembly.RAST.CDS.463_mRNA and bin32.fa_assembly.RAST.CDS.797 and bin32.fa_assembly.RAST.CDS.195_mRNA and bin32.fa_assembly.RAST.CDS.797_mRNA

Biotin metabolism
1. Biotin:CoA ligase (AMP-forming), EC 6.3.4.9, 6.3.4.15, 6.3.4.11, 6.3.4.10, 6.2.1.11
   ATP + BIOT => PPi + Biotinyl-5-AMP  (cytosol)
   Genes: bin32.fa_assembly.RAST.CDS.439 and bin32.fa_assembly.RAST.CDS.948
2. Biotinyl-5'-AMP:apo-[carboxylase] ligase (AMP-forming), EC 6.3.4.11, 6.3.4.10, 6.3.4.15, 6.3.4.9
   Biotinyl-5-AMP + Apo-[carboxylase] <=> AMP + H+ + Holo-[carboxylase]  (cytosol)
   Genes: bin32.fa_assembly.RAST.CDS.439 and bin32.fa_assembly.RAST.CDS.948

Respiration
1. polyphosphate kinase, EC 2.7.4.1
   ATP + Phosphate <=> ADP + PPi  (cytosol)
   Genes: bin32.fa_assembly.RAST.CDS.416_mRNA and bin32.fa_assembly.RAST.CDS.416
2. polyphosphate kinase, EC 2.7.4.1
   ATP + PPi + H+ <=> ADP + Triphosphate  (cytosol)
   Genes: bin32.fa_assembly.RAST.CDS.416_mRNA and bin32.fa_assembly.RAST.CDS.416

rubber biosynthesis
1. Farnesyl diphosphate:Isopentenyl diphosphate farnesyl cistransferase, EC 2.5.1.-
   Isopentenyldiphosphate + Farnesyldiphosphate => PPi + H+ + trans,trans,cis-Geranylgeranyl diphosphate  (cytosol)
   Genes: bin32.fa_assembly.RAST.CDS.2507 and bin32.fa_assembly.RAST.CDS.2507_mRNA

Fatty acid activation
1. fatty-acid--CoA ligase (hexadecenoate), peroxisomal
   ATP + CoA + hexadecenoate => PPi + AMP + Hexadecenoyl-CoA  (cytosol)
   Genes: bin32.fa_assembly.RAST.CDS.2561_mRNA and bin32.fa_assembly.RAST.CDS.1878 and bin32.fa_assembly.RAST.CDS.1665_mRNA and bin32.fa_assembly.RAST.CDS.2561 and bin32.fa_assembly.RAST.CDS.1665 and bin32.fa_assembly.RAST.CDS.1878_mRNA
2. fatty-acid--CoA ligase (octadecenoate)
   ATP + CoA + octadecenoate => PPi + AMP + Octadecenoyl-CoA  (cytosol)
   Genes: bin32.fa_assembly.RAST.CDS.2561_mRNA and bin32.fa_assembly.RAST.CDS.1878 and bin32.fa_assembly.RAST.CDS.1665_mRNA and bin32.fa_assembly.RAST.CDS.2561 and bin32.fa_assembly.RAST.CDS.1665 and bin32.fa_assembly.RAST.CDS.1878_mRNA

molybdenum cofactor biosynthesis
1. ATP phosphohydrolase (molybdate-importing), EC 3.6.3.29
   H2O [cytosol] + ATP [cytosol] + Molybdate [extracellular space] => ADP [cytosol] + Phosphate [cytosol] + H+ [cytosol] + Molybdate [cytosol]
   Genes: bin32.fa_assembly.RAST.CDS.786_mRNA and bin32.fa_assembly.RAST.CDS.786

heterolactic fermentation
1. rxn11040, EC 1.1.1.343, 1.1.1.44
   NAD + 6-Phospho-D-gluconate => NADH + CO2 + D-Ribulose5-phosphate  (cytosol)
   Genes: bin32.fa_assembly.RAST.CDS.898 and bin32.fa_assembly.RAST.CDS.898_mRNA

D-Alanine metabolism
1. alanine racemase, EC 5.1.1.1
   L-Alanine <=> D-Alanine  (cytosol)
   Genes: bin32.fa_assembly.RAST.CDS.166_mRNA and bin32.fa_assembly.RAST.CDS.2140 and bin32.fa_assembly.RAST.CDS.166 and bin32.fa_assembly.RAST.CDS.2140_mRNA
2. D-AlanineD-Alanine ligase (ADP-forming), EC 6.3.2.4
   ATP + 2 D-Alanine => ADP + Phosphate + H+ + Ala-Ala  (cytosol)
   Genes: bin32.fa_assembly.RAST.CDS.270_mRNA and bin32.fa_assembly.RAST.CDS.40_mRNA and bin32.fa_assembly.RAST.CDS.40 and bin32.fa_assembly.RAST.CDS.270

ophiobolin F biosynthesis
1. geranylgeranyl-diphosphate:isopentenyl-diphosphate transtransferase, EC 2.5.1.81
   Isopentenyldiphosphate + Geranylgeranyl diphosphate => PPi + H+ + pendp  (cytosol)
   Genes: bin32.fa_assembly.RAST.CDS.924_mRNA and bin32.fa_assembly.RAST.CDS.924

Sulfur metabolism
1. adenosine 3',5'-bisphosphate,sulfite:oxidized-thioredoxin oxidoreductase (3'-phosphoadenosine-5'-phosphosulfate -forming), EC 1.8.4.8
   3-phosphoadenylylsulfate + trdrd => Adenosine 3-5-bisphosphate + H+ + Sulfite + trdox  (cytosol)
   Genes: bin32.fa_assembly.RAST.CDS.858

enterobacterial common antigen biosynthesis
1. UDP-N-acetyl-D-glucosamine:undecaprenyl-phosphate N-acetyl-D-glucosamine phosphotransferase, EC 2.7.8.33
   UDP-N-acetylglucosamine + Undecaprenylphosphate <=> UMP + Undecaprenyl diphospho N-acetyl-glucosamine  (cytosol)
   Genes: bin32.fa_assembly.RAST.CDS.2300_mRNA and bin32.fa_assembly.RAST.CDS.2300

hydrogen oxidation III (anaerobic, NADP)
1. hydrogen:NADP+ oxidoreductase, EC 1.12.1.3
   NADP + H2 => NADPH + H+  (cytosol)
   Genes: bin32.fa_assembly.RAST.CDS.2201 and bin32.fa_assembly.RAST.CDS.2201_mRNA

long-chain fatty acid activation
1. acyl-coenzyme A ligase, EC 6.2.1.3
   ATP + CoA + ocdca => PPi + AMP + H+ + strcoa  (cytosol)
   Genes: bin32.fa_assembly.RAST.CDS.2561_mRNA and bin32.fa_assembly.RAST.CDS.1878 and bin32.fa_assembly.RAST.CDS.1665_mRNA and bin32.fa_assembly.RAST.CDS.2561 and bin32.fa_assembly.RAST.CDS.1665 and bin32.fa_assembly.RAST.CDS.1878_mRNA
2. acyl-coenzyme A ligase, EC 6.2.1.3
   ATP + CoA + Myristic acid => PPi + AMP + H+ + Myristoyl-CoA  (cytosol)
   Genes: bin32.fa_assembly.RAST.CDS.2561_mRNA and bin32.fa_assembly.RAST.CDS.1878 and bin32.fa_assembly.RAST.CDS.1665_mRNA and bin32.fa_assembly.RAST.CDS.2561 and bin32.fa_assembly.RAST.CDS.1665 and bin32.fa_assembly.RAST.CDS.1878_mRNA

Glycerolipid metabolism
1. Glycerol:NAD+ oxidoreductase, EC 1.1.1.21, 1.1.1.1, 1.1.1.72, 1.1.1.-
   NAD + Glycerol <=> NADH + H+ + D-Glyceraldehyde  (cytosol)
   Genes: bin32.fa_assembly.RAST.CDS.679_mRNA and bin32.fa_assembly.RAST.CDS.1780 and bin32.fa_assembly.RAST.CDS.679
2. D-Glyceraldehyde:NAD+ oxidoreductase, EC 1.2.1.3
   H2O + NAD + D-Glyceraldehyde => NADH + 2 H+ + Glycerate  (cytosol)
   Genes: bin32.fa_assembly.RAST.CDS.2000_mRNA and bin32.fa_assembly.RAST.CDS.2000

Nucleotide Metabolism
1. adenylate kinase (Inorganic triphosphate)
   AMP + Triphosphate <=> ADP + PPi  (cytosol)
   Genes: bin32.fa_assembly.RAST.CDS.717 and bin32.fa_assembly.RAST.CDS.717_mRNA

beta-Alanine metabolism
1. 3-aminopropanal:NAD+ oxidoreductase, EC 1.2.1.19, 1.2.1.3, 1.2.1.-, 1.2.1.5
   NADH + 2 H+ + beta-Alanine <=> H2O + NAD + 3-Aminopropanal  (cytosol)
   Genes: bin32.fa_assembly.RAST.CDS.2000_mRNA and bin32.fa_assembly.RAST.CDS.2000

Aminobenzoate degradation
1. 4-Nitrophenyl phosphate phosphohydrolase, EC 3.1.3.2, 3.1.3.1, 3.1.3.41
   H2O + 4-Nitrophenyl phosphate => Phosphate + PNP  (cytosol)
   Genes: bin32.fa_assembly.RAST.CDS.704 and bin32.fa_assembly.RAST.CDS.704_mRNA and bin32.fa_assembly.RAST.CDS.2588_mRNA and bin32.fa_assembly.RAST.CDS.2588

superpathway of histidine, purine, and pyrimidine biosynthesis
1. (S)-dihydroorotate:quinone oxidoreductase, EC 1.3.3.1, 1.3.5.2
   S-Dihydroorotate + Ubiquinone-8 => Orotate + Ubiquinol-8  (cytosol)
   Genes: bin32.fa_assembly.RAST.CDS.2158_mRNA and bin32.fa_assembly.RAST.CDS.2158

9-decynoate biosynthesis
1. acyl-[acyl-carrier-protein] synthetase  (n-C10:0), EC 6.2.1.20
   ATP + Decanoate + ACP => PPi + AMP + H+ + Decanoyl-ACP  (cytosol)
   Genes: bin32.fa_assembly.RAST.CDS.536 and bin32.fa_assembly.RAST.CDS.536_mRNA and bin32.fa_assembly.RAST.CDS.2512_mRNA and bin32.fa_assembly.RAST.CDS.535 and bin32.fa_assembly.RAST.CDS.2512 and bin32.fa_assembly.RAST.CDS.535_mRNA

sedoheptulose bisphosphate bypass
1. ATP:Sedoheptulose 7-phosphate 1-phosphotransferase, EC 2.7.1.11
   ATP + Sedoheptulose7-phosphate => ADP + H+ + Sedoheptulose 1,7-bisphosphate  (cytosol)
   Genes: bin32.fa_assembly.RAST.CDS.1309 and bin32.fa_assembly.RAST.CDS.105_mRNA and bin32.fa_assembly.RAST.CDS.919_mRNA and bin32.fa_assembly.RAST.CDS.919 and bin32.fa_assembly.RAST.CDS.1309_mRNA and bin32.fa_assembly.RAST.CDS.105

pentose phosphate pathway (oxidative branch) I
1. D-glucose-6-phosphate:NADP+ 1-oxidoreductase, EC 1.1.1.49, 1.1.1.363
   NADP + D-glucose-6-phosphate => NADPH + H+ + 6-phospho-D-glucono-1-5-lactone  (cytosol)
   Genes: bin32.fa_assembly.RAST.CDS.899_mRNA and bin32.fa_assembly.RAST.CDS.899

Nucleotide Salvage Pathway
1. Nucleoside triphosphate pyrophosphorylase (dttp), EC 3.6.1.-
   H2O + TTP => PPi + 2 H+ + dTMP  (cytosol)
   Genes: bin32.fa_assembly.RAST.CDS.370 and bin32.fa_assembly.RAST.CDS.370_mRNA
2. ATP aminohydrolase, EC 3.5.4.18
   H2O + ATP + H+ => NH3 + ITP  (cytosol)

pyruvate fermentation to acetate and lactate I
1. pyruvate:NAD+ 2-oxidoreductase (CoA-acetylating), EC 1.8.1.4, 2.3.1.12, 1.2.4.1, 1.2.1.-
   NAD + CoA + Pyruvate <=> NADH + CO2 + Acetyl-CoA  (cytosol)
   Genes: bin32.fa_assembly.RAST.CDS.372 and bin32.fa_assembly.RAST.CDS.1562 and bin32.fa_assembly.RAST.CDS.1560_mRNA and bin32.fa_assembly.RAST.CDS.1560 and bin32.fa_assembly.RAST.CDS.372_mRNA and bin32.fa_assembly.RAST.CDS.1562_mRNA and bin32.fa_assembly.RAST.CDS.1561 and bin32.fa_assembly.RAST.CDS.1561_mRNA

superpathway of branched chain amino acid biosynthesis
1. (R)-2,3-Dihydroxy-3-methylbutanoate:NADP+ oxidoreductase (isomerizing), EC 1.1.1.86
   NADP + (2R)-2,3-dihydroxy-3-methylbutanoate <=> NADPH + H+ + (2S)-2-hydroxy-2-methyl-3-oxobutanoate  (cytosol)
   Genes: bin32.fa_assembly.RAST.CDS.2657 and bin32.fa_assembly.RAST.CDS.2657_mRNA

Oxidative Phosphorylation
1. hydrogenase (ubiquinone-8: 2 protons) (periplasm), EC 1.18.99.1
   2 H+ [cytosol] + H2 [cytosol] + Ubiquinone-8 [cytosol] => 2 H+ [extracellular space] + Ubiquinol-8 [cytosol]
   Genes: bin32.fa_assembly.RAST.CDS.1331 and bin32.fa_assembly.RAST.CDS.1331_mRNA
2. NADH dehydrogenase (demethylmenaquinone-8 & 2.8 protons), EC 1.6.5.3
   NAD [cytosol] + 2.8 H+ [extracellular space] + 2-Demethylmenaquinol 8 [cytosol] => NADH [cytosol] + 3.8 H+ [cytosol] + 2-Demethylmenaquinone 8 [cytosol]

thiamine diphosphate biosynthesis I (E. coli)
1. thiamin phosphate synthase, EC 2.5.1.3
   2 H+ + 4-Amino-2-methyl-5-diphosphomethylpyrimidine + (2R,5Z)-4-methyl-5-[2-(phosphonatooxy)ethylidene]-2,5-dihydro-1,3-thiazole-2-carboxylate => CO2 + PPi + Thiamine phosphate  (cytosol)
   Genes: bin32.fa_assembly.RAST.CDS.334 and bin32.fa_assembly.RAST.CDS.334_mRNA

ethylmalonyl-CoA pathway
1. RXN-8960, EC 4.2.1.148
   H2O + Mesaconyl-CoA <=> (2R,3S)-beta-methylmalyl-CoA  (cytosol)
   Genes: bin32.fa_assembly.RAST.CDS.1728_mRNA and bin32.fa_assembly.RAST.CDS.1728

methylerythritol phosphate pathway I
1. [c0], EC 1.17.7.3
   H2O + 1-Hydroxy-2-methyl-2-butenyl 4-diphosphate + Oxidized-flavodoxins <=> 2 H+ + 2-C-methyl-D-erythritol2-4-cyclodiphosphate + Reduced-flavodoxins  (cytosol)
   Genes: bin32.fa_assembly.RAST.CDS.1799_mRNA and bin32.fa_assembly.RAST.CDS.2672 and bin32.fa_assembly.RAST.CDS.2672_mRNA and bin32.fa_assembly.RAST.CDS.1799

Entner-Doudoroff pathway III (semi-phosphorylative)
1. RXN-3443, EC 1.2.1.3
   H2O + NAD + Glyceraldehyde3-phosphate <=> NADH + 2 H+ + 3-Phosphoglycerate  (cytosol)
   Genes: bin32.fa_assembly.RAST.CDS.2000_mRNA and bin32.fa_assembly.RAST.CDS.2000

thioredoxin pathway
1. NADPH-thioredoxin reductase, EC 1.8.1.9
   NADP + Red-Thioredoxin <=> NADPH + H+ + Ox-Thioredoxin  (cytosol)
   Genes: bin32.fa_assembly.RAST.CDS.2554 and bin32.fa_assembly.RAST.CDS.250 and bin32.fa_assembly.RAST.CDS.250_mRNA and bin32.fa_assembly.RAST.CDS.2554_mRNA and bin32.fa_assembly.RAST.CDS.2040_mRNA and bin32.fa_assembly.RAST.CDS.2040

thiazole biosynthesis I (facultative anaerobic bacteria)
1. [c0]
   C15812 + Adenylated-ThiS-Proteins + 2 Reducedferredoxin => AMP + Sulfur-Carrier-Proteins-ThiI + C-terminal Gly-NH-CH(2)-C(O)SH residue + 2 Oxidizedferredoxin  (cytosol)
   Genes: bin32.fa_assembly.RAST.CDS.1814_mRNA and bin32.fa_assembly.RAST.CDS.1814

glycogen degradation I
1. maltodextrin phosphorylase, EC 2.4.1.1
   Phosphate + Maltotetraose <=> Glucose-1-phosphate + Amylotriose  (cytosol)
   Genes: bin32.fa_assembly.RAST.CDS.437 and bin32.fa_assembly.RAST.CDS.2178_mRNA and bin32.fa_assembly.RAST.CDS.437_mRNA and bin32.fa_assembly.RAST.CDS.1020_mRNA and bin32.fa_assembly.RAST.CDS.1308_mRNA and bin32.fa_assembly.RAST.CDS.2178 and bin32.fa_assembly.RAST.CDS.1308 and bin32.fa_assembly.RAST.CDS.2391 and bin32.fa_assembly.RAST.CDS.1020 and bin32.fa_assembly.RAST.CDS.2391_mRNA

thiazole component of thiamine diphosphate biosynthesis I
1. cysteine:[ThiI sulfur-carrier protein]-L-cysteine sulfurtransferase desulfurase
   L-Cysteine + Sulfur-Carrier-Proteins-ThiI => L-Alanine + C15812  (cytosol)
   Genes: bin32.fa_assembly.RAST.CDS.127 and bin32.fa_assembly.RAST.CDS.1164 and bin32.fa_assembly.RAST.CDS.1815 and bin32.fa_assembly.RAST.CDS.1164_mRNA and bin32.fa_assembly.RAST.CDS.127_mRNA and bin32.fa_assembly.RAST.CDS.1815_mRNA and bin32.fa_assembly.RAST.CDS.464 and bin32.fa_assembly.RAST.CDS.464_mRNA

Transport, Peroxisomal
1. H2Ot5
   H2O [extracellular space] <=> H2O [cytosol]

Tryptophan metabolism
1. rxn02989
   2-Amino-3-carboxymuconate semialdehyde => H2O + Quinolinate  (cytosol)

Transport, Mitochondrial
1. O2 transport via diffusion
   O2 [extracellular space] => O2 [cytosol]
2. L-tryptophan transport in via proton symport, EC 2.A.3.1.-
   L-Tryptophan [extracellular space] + H+ [extracellular space] => L-Tryptophan [cytosol] + H+ [cytosol]

aminopropanol phosphate biosynthesis II
1. L-2-amino-3-oxobutanoate decarboxylation (spontaneous)
   H+ + L-2-Amino-acetoacetate => CO2 + Aminoacetone  (cytosol)

L-lysine degradation VII
1. RXN-8243
   H2O2 + 2-Oxo-6-aminocaproate => H2O + CO2 + 5-Aminopentanoate  (cytosol)

Transport, Nuclear
1. CoA transporter
   CoA [extracellular space] => CoA [cytosol]

superpathway of (Kdo)2-lipid A biosynthesis
1. D-arabinose-5-phosphate aldose-ketose-isomerase, EC 5.3.1.13
   D-Ribulose5-phosphate => D-Arabinose5-phosphate  (cytosol)

Methionine Metabolism
1. L-Serine hydro-lyase (adding homocysteine), EC 4.2.1.22
   L-Serine + Homocysteine => H2O + Cystathionine  (cytosol)

Threonine and Lysine Metabolism
1. diaminopimelate dehydrogenase
   NADPH + NH3 + 2 H+ + tetrahydrodipicolinate => NADP + meso-2,6-Diaminopimelate  (cytosol)

L-lysine biosynthesis I
1. L-Aspartate-4-semialdehyde hydro-lyase (adding pyruvate and cyclizing), EC 4.2.1.52
   Pyruvate + L-Aspartate4-semialdehyde => Dihydrodipicolinate + 2 H2O + H+  (cytosol)

Fatty acid synthesis
1. Fatty acid biosynthesis (n-C18:0)
   16 NADPH + 15 H+ + Acetoacetyl-ACP + 7 Malonyl-acyl-carrierprotein- => 8 H2O + 16 NADP + 7 CO2 + 7 ACP + Octadecanoyl-ACP  (cytosol)

Synthesis and degradation of ketone bodies
1. succinyl-CoA:acetoacetate CoA-transferase, EC 2.8.3.5
   Succinate + Acetoacetyl-CoA => Succinyl-CoA + Acetoacetate  (cytosol)